Path2Models BMID000000141694: Nitrotoluene degradation
Organism: Methanoplanus petrolearius (strain DSM 11571 / OCM 486 / SEBR 4847)
1 reaction and 9 genes.
The model assigns no subsystems; reactions are grouped by the KEGG pathway of their KEGG reaction, so a group may be only a fragment of its pathway. Arrows are two-way because the pipeline did not curate directions.

reaction | equation | compartment | EC | gene rule | PMID
MNXR17778_i: R08034 | 2,4-Diamino-6-nitrotoluene <-> 2,4-Diamino-6-hydroxylaminotoluene | intracellular | 1.12.7.2, 1.12.99.6, 1.2.7.1, 1.2.7.4, 1.2.99.2, 2.1.1.245 | MPET_RS02880 [Mpet_0568] or porA [Mpet_0569] or MPET_RS02890 [Mpet_0570] or MPET_RS02895 [Mpet_0571] or MPET_RS13435 [Mpet_2663] or porD [Mpet_2664] or MPET_RS13445 [Mpet_2665] or MPET_RS13450 [Mpet_2666] or cooS [Mpet_0907] | -